Path2Models BMID000000142649: Glycolysis / Gluconeogenesis
Organism: Enterococcus faecalis (strain ATCC 47077 / OG1RF)
38 reactions and 47 genes.
The model assigns no subsystems; reactions are grouped by the KEGG pathway of their KEGG reaction, so a group may be only a fragment of its pathway. Arrows are two-way because the pipeline did not curate directions.

- D-fructofuranose 1,6-bisphosphate(4-) ⇌ D-glyceraldehyde 3-phosphate + glycerone phosphate in the intracellular. D-fructose-1,6-bisphosphate D-glyceraldehyde-3-phosphate-lyase (glycerone-phosphate-forming) (EC 4.1.2.13), encoded by OG1RF_10945. KEGG R01068, R01070.
- H(+) + NADH(2-) + 3-phosphonato-D-glyceroyl phosphate(4-) ⇌ D-glyceraldehyde 3-phosphate + NAD(+) + phosphate in the intracellular. D-glyceraldehyde-3-phosphate:NAD+ oxidoreductase (phosphorylating) (EC 1.2.1.12, 1.2.1.13, 1.2.1.59), encoded by OG1RF_11246 or OG1RF_11626. KEGG R01061.
- glycerone phosphate ⇌ D-glyceraldehyde 3-phosphate in the intracellular. D-glyceraldehyde-3-phosphate aldose-ketose-isomerase (EC 5.3.1.1), encoded by OG1RF_11624. KEGG R01015.
- H(+) + 3-phosphonato-D-glyceroyl phosphate(4-) + NADPH ⇌ NADP(+) + D-glyceraldehyde 3-phosphate + phosphate in the intracellular. D-glyceraldehyde-3-phosphate:NADP+ oxidoreductase (phosphorylating) (EC 1.2.1.13, 1.2.1.59), encoded by OG1RF_11246 or OG1RF_11626. KEGG R01063.
- H(+) + NADPH + acetaldehyde ⇌ ethanol + NADP(+) in the intracellular. Ethanol:NADP+ oxidoreductase (EC 1.1.1.1, 1.1.1.184, 1.1.1.191, 1.1.1.2, 1.1.1.21, 1.1.1.215, 1.1.1.263, 1.1.1.265, 1.1.1.283, 1.1.1.71, 1.1.1.72, 1.1.1.79, 1.1.1.91), encoded by OG1RF_10627 or OG1RF_11533. KEGG R00746.
- H(+) + NADH(2-) + acetaldehyde ⇌ ethanol + NAD(+) in the intracellular. ethanol:NAD+ oxidoreductase (EC 1.1.1.1, 1.1.1.6, 1.1.1.71, 1.1.1.78), encoded by OG1RF_10627 or OG1RF_11533. KEGG R00754.
- 2 H(+) + 2 ferrocytochrome c + acetaldehyde ⇌ 2 ferricytochrome c + ethanol in the intracellular. ethanol:cytochrome c oxidoreductase (EC 1.1.2.8), encoded by OG1RF_10627 or OG1RF_11533. KEGG R05198.
- 2 H(+) + 2 a reduced cytochrome cL + acetaldehyde ⇌ ethanol + 2 Cytochrome cL in the intracellular. ethanol:cytochrome c oxidoreductase (EC 1.1.2.7), encoded by OG1RF_10627 or OG1RF_11533. KEGG R09127.
- H(+) + NADH(2-) + pyruvate ⇌ (S)-lactate + NAD(+) in the intracellular. (S)-Lactate:NAD+ oxidoreductase (EC 1.1.1.27), encoded by OG1RF_10199 or OG1RF_10373. KEGG R00703.
- H(+) + NADH(2-) + Enzyme N6-(lipoyl)lysine ⇌ dihydrolipoylprotein + NAD(+) in the intracellular. enzyme N6-(dihydrolipoyl)lysine:NAD+ oxidoreductase (EC 1.8.1.4), encoded by OG1RF_11144 or OG1RF_11373 or OG1RF_11370 or OG1RF_11371 or OG1RF_11372 or OG1RF_11141 or OG1RF_11142 or OG1RF_11143. KEGG R07618.
- dihydrolipoylprotein + acetyl-CoA(4-) ⇌ CoA + [Dihydrolipoyllysine-residue acetyltransferase] S-acetyldihydrolipoyllysine in the intracellular. acetyl-CoA:enzyme N6-(dihydrolipoyl)lysine S-acetyltransferase (EC 2.3.1.12), encoded by OG1RF_11143 or OG1RF_11141 or OG1RF_11142 or OG1RF_11144 or OG1RF_11373. KEGG R02569.
- H(+) + [Dihydrolipoyllysine-residue acetyltransferase] S-acetyldihydrolipoyllysine + Thiamine diphosphate ⇌ 2-Hydroxyethyl-ThPP + Enzyme N6-(lipoyl)lysine in the intracellular. R03270 (EC 1.2.4.1), encoded by OG1RF_11141 or OG1RF_11142 or OG1RF_11143 or OG1RF_11144 or OG1RF_11373. KEGG R03270.
- H(+) + H(+) + pyruvate + Thiamine diphosphate ⇌ CO(2) + 2-Hydroxyethyl-ThPP in the intracellular. pyruvate:thiamin diphosphate acetaldehydetransferase (decarboxylating) (EC 1.2.4.1, 2.2.1.6, 4.1.1.1), encoded by OG1RF_11141 or OG1RF_11142 or OG1RF_10985 or OG1RF_11143 or OG1RF_11144 or OG1RF_11373. KEGG R00014.
- H(+) + CO(2) + reduced ferredoxin + acetyl-CoA(4-) ⇌ CoA + oxidized ferredoxin + pyruvate in the intracellular. pyruvate:ferredoxin 2-oxidoreductase (CoA-acetylating) (EC 1.2.7.-, 1.2.7.1), encoded by OG1RF_11141 or OG1RF_11142 or OG1RF_11143 or OG1RF_11144 or OG1RF_11329 or OG1RF_11373 or OG1RF_11699 or OG1RF_11940. KEGG R01196.
- pyruvate + ATP ⇌ H(+) + ADP + phosphoenolpyruvate in the intracellular. ATP:pyruvate 2-O-phosphotransferase (EC 2.7.1.40), encoded by OG1RF_10779 or OG1RF_10769. KEGG R00200.
- H2O + phosphoenolpyruvate ⇌ 2-phospho-D-glycerate in the intracellular. 2-phospho-D-glycerate hydro-lyase (phosphoenolpyruvate-forming) (EC 4.2.1.11), encoded by OG1RF_11623. KEGG R00658.
- 3-phospho-D-glycerate ⇌ 2-phospho-D-glycerate in the intracellular. 2-Phospho-D-glycerate 2,3-phosphomutase (EC 5.4.2.1, 5.4.2.4), encoded by OG1RF_10141 or OG1RF_10217 or OG1RF_11864 or OG1RF_12034 or OG1RF_12264. KEGG R01518.
- H(+) + D-fructofuranose 1,6-bisphosphate(4-) + ADP ⇌ ATP + beta-D-fructofuranose 6-phosphate(2-) in the intracellular. ATP:D-fructose-6-phosphate 1-phosphotransferase (EC 2.7.1.11), encoded by OG1RF_10778 or OG1RF_11220. KEGG R00756, R04779.
- H2O + D-fructofuranose 1,6-bisphosphate(4-) ⇌ beta-D-fructofuranose 6-phosphate(2-) + phosphate in the intracellular. D-Fructose-1,6-bisphosphate 1-phosphohydrolase (EC 3.1.3.11), encoded by OG1RF_11220 or OG1RF_10778. KEGG R00762, R04780.
- beta-D-fructofuranose 6-phosphate(2-) ⇌ alpha-D-glucose 6-phosphate(2-) in the intracellular. alpha-D-Glucose 6-phosphate ketol-isomerase (EC 5.3.1.9), encoded by OG1RF_11204. KEGG R02740.
- 2 H(+) + alpha-D-glucose 6-phosphate(2-) + Protein histidine ⇌ D-glucopyranose + Protein N(pi)-phospho-L-histidine in the intracellular. Protein-N(pai)-phosphohistidine:sugar N(pai)-phosphotransferase (EC 2.7.1.69), encoded by OG1RF_10026 or OG1RF_10684 or OG1RF_11869. KEGG R02738.
- 2 H(+) + arbutin 6-phosphate + Protein histidine ⇌ hydroquinone O-beta-D-glucopyranoside + Protein N(pi)-phospho-L-histidine in the intracellular. Protein-N(pai)-phosphohistidine:sugar N(pai)-phosphotransferase (EC 2.7.1.69), encoded by OG1RF_10684 or OG1RF_11869. KEGG R05132.
- 2 H(+) + salicin-6-phosphate + Protein histidine ⇌ salicin + Protein N(pi)-phospho-L-histidine in the intracellular. Protein-N(pai)-phosphohistidine:sugar N(pai)-phosphotransferase (EC 2.7.1.69), encoded by OG1RF_10684 or OG1RF_11869. KEGG R04394.
- alpha-D-glucose 6-phosphate(2-) ⇌ alpha-D-glucose 1-phosphate(2-) in the intracellular. alpha-D-Glucose 1-phosphate 1,6-phosphomutase (EC 5.4.2.10, 5.4.2.2, 5.4.2.5, 5.4.2.6, 5.4.2.8), encoded by OG1RF_11856. KEGG R00959.
- alpha-D-glucose 6-phosphate(2-) ⇌ beta-D-glucose 6-phosphate(2-) in the intracellular. alpha-D-Glucose 6-phosphate ketol-isomerase (EC 5.1.3.15, 5.3.1.9), encoded by OG1RF_11204. KEGG R02739.
- beta-D-fructofuranose 6-phosphate(2-) ⇌ beta-D-glucose 6-phosphate(2-) in the intracellular. D-glucose-6-phosphate aldose-ketose-isomerase (EC 5.3.1.9), encoded by OG1RF_11204. KEGG R00771, R03321.
- H(+) + beta-D-glucose 6-phosphate(2-) + ADP ⇌ beta-D-glucose + ATP in the intracellular. ATP:beta-D-glucose 6-phosphotransferase (EC 2.7.1.1, 2.7.1.2), encoded by OG1RF_12147. KEGG R01600.
- beta-D-glucose ⇌ alpha-D-glucose in the intracellular. D-glucose 1-epimerase (EC 5.1.3.3), encoded by OG1RF_10681 or OG1RF_10848. KEGG R01602.
- H(+) + alpha-D-glucose 6-phosphate(2-) + ADP ⇌ ATP + alpha-D-glucose in the intracellular. ATP:alpha-D-glucose 6-phosphotransferase (EC 2.7.1.1, 2.7.1.2), encoded by OG1RF_12147. KEGG R01786.
- H2O + alpha-D-glucose 6-phosphate(2-) ⇌ phosphate + alpha-D-glucose in the intracellular. alpha-D-Glucose 6-phosphate phosphohydrolase (EC 3.1.3.9), encoded by OG1RF_12147. KEGG R01788.
- an oligophosphate + alpha-D-glucose ⇌ an oligophosphate + alpha-D-glucose 6-phosphate(2-) in the intracellular. Polyphosphate:D-glucose 6-phosphotransferase (EC 2.7.1.63), encoded by OG1RF_12147. KEGG R02189.
- beta-D-glucose + an oligophosphate ⇌ an oligophosphate + beta-D-glucose 6-phosphate(2-) in the intracellular. Polyphosphate:D-glucose 6-phosphotransferase (EC 2.7.1.63), encoded by OG1RF_12147. KEGG R02187.
- H2O + arbutin 6-phosphate ⇌ hydroquinone + beta-D-glucose 6-phosphate(2-) in the intracellular. Arbutin 6-phosphate glucohydrolase (EC 3.2.1.86), encoded by OG1RF_10215 or OG1RF_10216 or OG1RF_10234 or OG1RF_10753 or OG1RF_11014 or OG1RF_11199 or OG1RF_11322 or OG1RF_11975. KEGG R05133.
- H2O + salicin-6-phosphate ⇌ salicyl alcohol + beta-D-glucose 6-phosphate(2-) in the intracellular. Salicin 6-phosphate glucohydrolase (EC 3.2.1.86), encoded by OG1RF_10215 or OG1RF_10216 or OG1RF_10234 or OG1RF_10753 or OG1RF_11014 or OG1RF_11199 or OG1RF_11322 or OG1RF_11975. KEGG R05134.
- H(+) + AMP + beta-D-glucose 6-phosphate(2-) ⇌ beta-D-glucose + ADP in the intracellular. ADP:D-glucose 6-phosphotransferase (EC 2.7.1.147), encoded by OG1RF_12147. KEGG R09086.
- H(+) + AMP + alpha-D-glucose 6-phosphate(2-) ⇌ ADP + alpha-D-glucose in the intracellular. ADP:D-glucose 6-phosphotransferase (EC 2.7.1.147), encoded by OG1RF_12147. KEGG R09085.
- H(+) + AMP + D-fructofuranose 1,6-bisphosphate(4-) ⇌ ADP + beta-D-fructofuranose 6-phosphate(2-) in the intracellular. ADP:D-fructose-6-phosphate 1-phosphotransferase (EC 2.7.1.146), encoded by OG1RF_10778 or OG1RF_11220. KEGG R05805, R09084.
- 3-phosphonato-D-glyceroyl phosphate(4-) + ADP ⇌ 3-phospho-D-glycerate + ATP in the intracellular. ATP:3-phospho-D-glycerate 1-phosphotransferase (EC 2.7.2.3), encoded by OG1RF_11625. KEGG R01512.

Genes: OG1RF_10945, OG1RF_10627, OG1RF_11533, OG1RF_11141, OG1RF_11142, OG1RF_10985, OG1RF_11143, OG1RF_11144, OG1RF_11373, OG1RF_10199, OG1RF_10373, OG1RF_10779, OG1RF_10769, OG1RF_11623, OG1RF_10141, OG1RF_10217, OG1RF_11864, OG1RF_12034, OG1RF_12264, OG1RF_11246, OG1RF_11626, OG1RF_11624, OG1RF_10778, OG1RF_11220, OG1RF_10026, OG1RF_10684, OG1RF_11869, OG1RF_11204, OG1RF_11856, OG1RF_12147, OG1RF_10681, OG1RF_10848, OG1RF_11370, OG1RF_11371, OG1RF_11372, OG1RF_11625, OG1RF_10215, OG1RF_10216, OG1RF_10234, OG1RF_10753, OG1RF_11014, OG1RF_11199, OG1RF_11322, OG1RF_11975, OG1RF_11329, OG1RF_11699, OG1RF_11940